Carbon fixation pathways in prokaryotes in Azobacteroides pseudotrichonymphae genomovar. CFP2
Subsystem of Path2Models BMID000000141233, a genome-scale metabolic model of Azobacteroides pseudotrichonymphae genomovar. CFP2. It holds 18 reactions and 26 genes.
The model assigns no subsystems; reactions are grouped by the KEGG pathway of their KEGG reaction, so a group may be only a fragment of its pathway. Arrows are two-way because the pipeline did not curate directions.

1. (R)-Methylmalonyl-CoA CoA-carbonylmutase (MNXR3604_i), EC 5.4.99.2
   succinyl-CoA(5-) <-> (R)-methylmalonyl-CoA(5-)  (intracellular)
   Genes: CFPG_557 or CFPG_558

2. Methylmalonyl-CoA epimerase (MNXR3601_i), EC 5.1.99.1
   (R)-methylmalonyl-CoA(5-) <-> (S)-methylmalonyl-CoA(5-)  (intracellular)
   Genes: CFPG_529

3. Propanoyl-CoA:carbon-dioxide ligase (ADP-forming) (MNXR4384_i), EC 6.4.1.3
   H(+) + (S)-methylmalonyl-CoA(5-) + ADP + phosphate <-> ATP + bicarbonate + propionyl-CoA(4-)  (intracellular)
   Genes: CFPG_530

4. Pyruvate:carbon-dioxide ligase (ADP-forming) (MNXR4112_i), EC 6.4.1.1
   pyruvate + ATP + bicarbonate <-> H(+) + oxaloacetate + ADP + phosphate  (intracellular)
   Genes: CFPG_533

5. (S)-malate:NAD+ oxidoreductase (MNXR3464_i), EC 1.1.1.299, 1.1.1.37, 1.1.1.38
   H(+) + NADH(2-) + oxaloacetate <-> NAD(+) + (S)-malate  (intracellular)
   Genes: CFPG_305

6. (S)-malate hydro-lyase (fumarate-forming) (MNXR2338_i), EC 4.2.1.2
   H2O + fumarate(2-) <-> (S)-malate  (intracellular)
   Genes: CFPG_468

7. 5-methyltetrahydrofolate:NAD+ oxidoreductase (MNXR3644_i), EC 1.5.1.20
   H(+) + NADH(2-) + (6R)-5,10-methylenetetrahydrofolate <-> 5-methyltetrahydrofolate(2-) + NAD(+)  (intracellular)
   Genes: CFPG_254

8. (S)-3-Hydroxybutanoyl-CoA:NAD+ oxidoreductase (MNXR2899_i), EC 1.1.1.157, 1.1.1.211, 1.1.1.35
   H(+) + NADH(2-) + acetoacetyl-CoA(4-) <-> (S)-3-hydroxybutanoyl-CoA(4-) + NAD(+)  (intracellular)
   Genes: CFPG_107

9. phosphate:oxaloacetate carboxy-lyase (adding phosphate;phosphoenolpyruvate-forming) (MNXR4381_i), EC 4.1.1.31
   H(+) + oxaloacetate + phosphate <-> CO(2) + H2O + phosphoenolpyruvate  (intracellular)
   Genes: CFPG_593

10. 2-oxoglutarate:ferredoxin oxidoreductase (decarboxylating) (MNXR3972_i), EC 1.2.7.3
   2 H(+) + CO(2) + 2 reduced ferredoxin + succinyl-CoA(5-) <-> CoA + 2 oxidized ferredoxin + 2-oxoglutarate  (intracellular)
   Genes: CFPG_197 or CFPG_198 or CFPG_261 or CFPG_263 or CFPG_264 or CFPG_265

11. pyruvate:ferredoxin 2-oxidoreductase (CoA-acetylating) (MNXR56605_i), EC 1.2.7.-, 1.2.7.1
   H(+) + CO(2) + reduced ferredoxin + acetyl-CoA(4-) <-> CoA + oxidized ferredoxin + pyruvate  (intracellular)
   Genes: CFPG_448

12. ATP:pyruvate,phosphate phosphotransferase (MNXR4389_i), EC 2.7.9.1
   pyruvate + ATP + phosphate <-> H(+) + diphosphate(3-) + AMP + phosphoenolpyruvate  (intracellular)
   Genes: CFPG_339

13. acetyl-CoA:phosphate acetyltransferase (MNXR4502_i), EC 2.3.1.8
   CoA + acetyl phosphate(2-) <-> acetyl-CoA(4-) + phosphate  (intracellular)
   Genes: CFPG_108

14. ATP:acetate phosphotransferase (MNXR390_i), EC 2.7.2.1, 2.7.2.15
   acetyl phosphate(2-) + ADP <-> acetate + ATP  (intracellular)
   Genes: CFPG_158

15. Succinate:(acceptor) oxidoreductase (MNXR55430_i), EC 1.3.5.1, 1.3.99.1
   H(+) + succinate(2-) + FAD <-> H(+) + FADH2 + fumarate(2-)  (intracellular)
   Genes: CFPG_453 or CFPG_454 or CFPG_455

16. 5,10-methylenetetrahydrofolate:NADP+ oxidoreductase (MNXR3642_i), EC 1.5.1.5
   (6R)-5,10-methylenetetrahydrofolate + NADP(+) <-> (6R)-5,10-methenyltetrahydrofolate + NADPH  (intracellular)
   Genes: CFPG_618

17. 5,10-Methenyltetrahydrofolate 5-hydrolase (decyclizing) (MNXR3641_i), EC 3.5.4.9, 6.3.4.3
   H2O + (6R)-5,10-methenyltetrahydrofolate <-> H(+) + 10-formyltetrahydrofolate(2-)  (intracellular)
   Genes: CFPG_618

18. Formate:tetrahydrofolate ligase (ADP-forming) (MNXR2319_i), EC 3.5.4.9, 6.3.4.3
   ATP + formate + (6S)-5,6,7,8-tetrahydrofolate <-> 10-formyltetrahydrofolate(2-) + ADP + phosphate  (intracellular)
   Genes: CFPG_294 or CFPG_523